AGORA2 Escherichia coli p0305293 15: Biotin metabolism
Organism: Escherichia coli p0305293 15
17 reactions and 9 genes.

reaction | equation | compartment | EC | gene rule | PMID
8-amino-7-oxononanoate synthase | L-alanine + H+ + Pimeloyl-CoA <=> 8-Amino-7-oxononanoate + CO2 + CoA | cytosol | 2.3.1.47 | - | -
adenosylmethionine-8-amino-7-oxononanoate transaminase | 8-Amino-7-oxononanoate + S-Adenosyl-L-methionine <=> S-Adenosyl-4-methylthio-2-oxobutanoate + 7,8-Diaminononanoate | cytosol | 2.6.1.62 | 1116102.3.761.peg | -
dethiobiotin synthase | ATP + CO2 + 7,8-Diaminononanoate => ADP + Dethiobiotin + 3 H+ + phosphate | cytosol | 6.3.3.3 | 1116102.3.1718.peg or 1116102.3.765.peg | -
Biotin synthase | S-Adenosyl-L-methionine + Dethiobiotin + Sulfur => Biotin + 5-Deoxyadenosine + H+ + L-methionine | cytosol | 2.8.1.6 | 1116102.3.762.peg | -
Biotin sulfoxide reductase | d-biotin d-sulfoxide + H+ + NADH => Biotin + H2O + NAD+ | cytosol | 1.-.-.- | ECP030529315_RS19570 | -
Biotin sulfoxide reductase | d-biotin d-sulfoxide + H+ + NADPH => Biotin + H2O + NADP+ | cytosol | 1.-.-.- | ECP030529315_RS19570 | -
biotin-carboxyl-carrier-protein:carbon-dioxide ligase (ADP-forming) | Holocarboxylase (biotin covalent bound to Lys residue of apoC) + ATP + Bicarbonate => ADP + Carboxybiotin-carboxyl-carrier protein + H+ + phosphate | cytosol | - | ECP030529315_RS18130 and unknown gene and ECP030529315_RS18285 and ECP030529315_RS18135 | -
Malonyl-CoA methyltransferase BioC | S-Adenosyl-L-methionine + Malonyl-CoA => S-Adenosyl-L-homocysteine + Malonyl-CoA methyl ester | cytosol | 2.1.1.197 | - | -
Malonyl-CoA condensation catalyzed by FabH | H+ + Malonyl-[acyl-carrier protein] + Malonyl-CoA methyl ester => 3-ketoglutaryl-ACP methyl ester + CO2 + CoA | cytosol | - | - | -
3-ketoacyl-ACP-reductase (FabG) | 3-ketoglutaryl-ACP methyl ester + H+ + NADPH => 3-hydroxyglutaryl-ACP methyl ester + NADP+ | cytosol | - | - | -
3-hydroxyacyl-ACP-dehydratase (FabZ) | 3-hydroxyglutaryl-ACP methyl ester => Enoylglutaryl-ACP methyl ester + H2O | cytosol | - | - | -
Enoyl-ACP-reductase (FabI) | Enoylglutaryl-ACP methyl ester + H+ + NADPH => Glutaryl-ACP methyl ester + NADP+ | cytosol | - | - | -
Glutaryl-ACP condensation catalyzed by FabB or FabF | Glutaryl-ACP methyl ester + H+ + Malonyl-[acyl-carrier protein] => 3-ketopimeloyl-ACP methyl ester + acyl carrier protein + CO2 | cytosol | - | - | -
3-ketoacyl-ACP-reductase (FabG) | 3-ketopimeloyl-ACP methyl ester + H+ + NADPH => 3-hydroxypimeloyl-ACP methyl ester + NADP+ | cytosol | - | - | -
3-hydroxyacyl-ACP-dehydratase (FabZ) | 3-hydroxypimeloyl-ACP methyl ester => Enoylpimeloyl-ACP methyl ester + H2O | cytosol | - | - | -
Enoyl-ACP-reductase (FabI) | Enoylpimeloyl-ACP methyl ester + H+ + NADPH => NADP+ + Pimeloyl-ACP methyl ester | cytosol | - | - | -
Cleavage of ester from pimeloyl-ACP methyl ester (BioH) | H2O + Pimeloyl-ACP methyl ester => H+ + methanol + Pimeloyl-ACP | cytosol | 3.1.1.85 | 1116102.3.3711_4.peg | -

Genes: 1116102.3.761.peg, ECP030529315_RS19570, ECP030529315_RS18130, ECP030529315_RS18285, ECP030529315_RS18135, 1116102.3.762.peg, 1116102.3.1718.peg, 1116102.3.765.peg, 1116102.3.3711_4.peg